Cardiolipin Biosynthesis CL(22:5(7Z,10Z,13Z,16Z,19Z)/18:2(9Z,12Z)/22:5(7Z,10Z,13Z,16Z,19Z)/22:5(7Z,10Z,13Z,16Z,19Z)) (SMP0030107, PW030985)

Organism: Homo sapiens
Category: Metabolite Pathway / Metabolic

Summary
Cardiolipin (CL) is an important component of the inner mitochondrial membrane where it constitutes about 20% of the total lipid composition. It is essential for the optimal function of numerous enzymes that are involved in mitochondrial energy metabolism. (Wikipedia) Cardiolipin biosynthesis occurs mainly in the mitochondria, but there also exists an alternative synthesis route for CDP-diacylglycerol that takes place in the endoplasmic reticulum. This second route may supplement this pathway. All membrane-localized enzymes are coloured dark green in the image. First, dihydroxyacetone phosphate (or glycerone phosphate) from glycolysis is used by the cytosolic enzyme glycerol-3-phosphate dehydrogenase [NAD(+)] to synthesize sn-glycerol 3-phosphate. Second, the mitochondrial outer membrane enzyme glycerol-3-phosphate acyltransferase esterifies an acyl-group to the sn-1 position of sn-glycerol 3-phosphate to form 1-acyl-sn-glycerol 3-phosphate (lysophosphatidic acid or LPA). Third, the enzyme 1-acyl-sn-glycerol-3-phosphate acyltransferase converts LPA into phosphatidic acid (PA or 1,2-diacyl-sn-glycerol 3-phosphate) by esterifying an acyl-group to the sn-2 position of the glycerol backbone. PA is then transferred to the inner mitochondrial membrane to continue cardiolipin synthesis. Fourth, magnesium-dependent phosphatidate cytidylyltransferase catalyzes the conversion of PA into CDP-diacylglycerol. Fifth, CDP-diacylglycerol--glycerol-3-phosphate 3-phosphatidyltransferase synthesizes phosphatidylglycerophosphate (PGP). Sixth, phosphatidylglycerophosphatase and protein-tyrosine phosphatase dephosphorylates PGP to form phosphatidylglycerol (PG). Last, cardiolipin synthase catalyzes the synthesis of cardiolipin by transferring a phosphatidyl group from a second CDP-diacylglycerol to PG. It requires a divalent metal cation cofactor.

Reactions and transport
1. NADH + Dihydroxyacetone phosphate + Hydrogen Ion => NAD + Glycerol 3-phosphate; enzyme: Glycerol-3-phosphate dehydrogenase [NAD(+)], cytoplasmic (GPD1)
2. Clupanodonoyl-CoA + Glycerol 3-phosphate => Coenzyme A + LPA(22:5(7Z,10Z,13Z,16Z,19Z)/0:0); enzyme: Glycerol-3-phosphate acyltransferase 1, mitochondrial (GPAM)
3. Linoleoyl-CoA + LPA(22:5(7Z,10Z,13Z,16Z,19Z)/0:0) => PA(22:5(7Z,10Z,13Z,16Z,19Z)/18:2(9Z,12Z)) + Coenzyme A; enzyme: 1-acyl-sn-glycerol-3-phosphate acyltransferase epsilon (AGPAT5)
4. PA(22:5(7Z,10Z,13Z,16Z,19Z)/18:2(9Z,12Z)) + Cytidine triphosphate => CDP-DG(22:5(7Z,10Z,13Z,16Z,19Z)/18:2(9Z,12Z)) + Pyrophosphate; enzyme: Phosphatidate cytidylyltransferase 2 (CDS2); EC 2.7.7.41
5. CDP-DG(22:5(7Z,10Z,13Z,16Z,19Z)/18:2(9Z,12Z)) + Glycerol 3-phosphate => Cytidine monophosphate + PGP(22:5(7Z,10Z,13Z,16Z,19Z)/18:2(9Z,12Z)); enzyme: CDP-diacylglycerol--glycerol-3-phosphate 3-phosphatidyltransferase, mitochondrial (PGS1); EC 2.7.8.5
6. Water + PGP(22:5(7Z,10Z,13Z,16Z,19Z)/18:2(9Z,12Z)) => Phosphate + PG(22:5(7Z,10Z,13Z,16Z,19Z)/18:2(9Z,12Z)); enzyme: Phosphatidylglycerophosphatase and protein-tyrosine phosphatase 1 (PTPMT1)
7. CDP-DG(22:5(7Z,10Z,13Z,16Z,19Z)/22:5(7Z,10Z,13Z,16Z,19Z)) + PG(22:5(7Z,10Z,13Z,16Z,19Z)/18:2(9Z,12Z)) => Cytidine monophosphate + CL(22:5(7Z,10Z,13Z,16Z,19Z)/18:2(9Z,12Z)/22:5(7Z,10Z,13Z,16Z,19Z)/22:5(7Z,10Z,13Z,16Z,19Z)); enzyme: Cardiolipin synthase (CRLS1)

Linked pathways
Glycolysis via Dihydroxyacetone phosphate

Proteins
Phosphatidate cytidylyltransferase 2 (CDS2, O95674); Cardiolipin synthase (CRLS1, Q9UJA2); CDP-diacylglycerol--glycerol-3-phosphate 3-phosphatidyltransferase, mitochondrial (PGS1, Q32NB8); Glycerol-3-phosphate acyltransferase 1, mitochondrial (GPAM, Q9HCL2); Glycerol-3-phosphate dehydrogenase [NAD(+)], cytoplasmic (GPD1, P21695); Phosphatidylglycerophosphatase and protein-tyrosine phosphatase 1 (PTPMT1, Q8WUK0); 1-acyl-sn-glycerol-3-phosphate acyltransferase epsilon (AGPAT5, Q9NUQ2)

Metabolites
CDP-DG(22:5(7Z,10Z,13Z,16Z,19Z)/18:2(9Z,12Z)); CDP-DG(22:5(7Z,10Z,13Z,16Z,19Z)/22:5(7Z,10Z,13Z,16Z,19Z)); CL(22:5(7Z,10Z,13Z,16Z,19Z)/18:2(9Z,12Z)/22:5(7Z,10Z,13Z,16Z,19Z)/22:5(7Z,10Z,13Z,16Z,19Z)); Clupanodonoyl-CoA; Coenzyme A; Cytidine monophosphate; Cytidine triphosphate; Dihydroxyacetone phosphate; Glycerol 3-phosphate; Hydrogen Ion; LPA(22:5(7Z,10Z,13Z,16Z,19Z)/0:0); Linoleoyl-CoA; NAD; NADH; PA(22:5(7Z,10Z,13Z,16Z,19Z)/18:2(9Z,12Z)); PG(22:5(7Z,10Z,13Z,16Z,19Z)/18:2(9Z,12Z)); PGP(22:5(7Z,10Z,13Z,16Z,19Z)/18:2(9Z,12Z)); Phosphate; Pyrophosphate; Water

References
PMID 16678169, PMID 21173190, PMID 22409430, PMID 18238778, PMID 16460752, PMID 24549054, PMID 7772607, PMID 14702039, PMID 17974005